Exchange and demand reactions in an organism or community that the file does not name
Subsystem of ModelinRefCondition_acg5sa_c (bgoli/cbmpy-dev), a genome-scale metabolic model of an organism or community that the file does not name. It holds 61 reactions.

Boundary reactions, cytosol, both ways: DNA; Cyanophycin (multi-Larginyl-poli [L--aspartic acid]) polimer (n); Growing PHB granule; N1-(alpha-D-ribosyl)-5,6-dimethylbenzimidazole.

Boundary reactions, extracellular space, both ways: Phosphate; Fe3+; potassium; Sulfate; H2O; Cu2+; Fe2+; magnesium; Bicarbonate; O2; Sodium; Mn2+; Molybdate; Nitrate; nickel; Calcium; Co2+; H+; Zinc.

Boundary reactions, extracellular space, leaves the system: L-Alanine; L-Glutamate; L-Lysine; Glycine; Ammonium; L-Malate; Succinate; Spermidine; L-Histidine; Cyanate; H2; Pyruvate; L-Leucine; Acetate; Citrate; L-Serine; L-Glutamine; butane-2,3-diol; Putrescine; L-Arginine; D-Glucose; Fumarate; L-Proline; Ethanol; Urea; D-Fructose; CO2; Carbon monoxide; Sucrose; 2-Oxoglutarate; 2-(beta-D-Glucosyl)-sn-glycerol.

Boundary reactions, cytosol, leaves the system: Glycogen; 5-Methylthio-5-deoxy-D-ribulose 1-phosphate; N-Acetyl-L-glutamate 5-semialdehyde; PHB granule; DNA 5-methylcytosine; Cyanophycin (multi-Larginyl-poli [L--aspartic acid]) polimer (n+2).

Boundary reactions, extracellular space, enters the system: Photon.